Carbon metabolism - Pseudomonas asiatica
KEGG pathway pasi01200
Organism: Pseudomonas asiatica (Prokaryotes > Bacteria > other Gammaproteobacteria > Pseudomonas)
Genes are placed on KEGG's reference pathway by orthology. The organism may not use every step.
Only part of this genome's gene assignments is listed here.
Class: Pathway map

Carbon metabolism is the most basic aspect of life. This map presents an overall view of central carbon metabolism, where the number of carbons is shown for each compound denoted by a circle, excluding a cofactor (CoA, CoM, THF, or THMPT) that is replaced by an asterisk. The map contains carbon utilization pathways of glycolysis (map00010), pentose phosphate pathway (map00030), and citrate cycle (map00020), and six known carbon fixation pathways (map00710 and map00720) as well as some pathways of methane metabolism (map00680). The six carbon fixation pathways are: (1) reductive pentose phosphate cycle (Calvin cycle) in plants and cyanobacteria that perform oxygenic photosynthesis, (2) reductive citrate cycle in photosynthetic green sulfur bacteria and some chemolithoautotrophs, (3) 3-hydroxypropionate bi-cycle in photosynthetic green nonsulfur bacteria, two variants of 4-hydroxybutyrate pathways in Crenarchaeota called (4) hydroxypropionate-hydroxybutyrate cycle and (5) dicarboxylate-hydroxybutyrate cycle, and (6) reductive acetyl-CoA pathway in methanogenic bacteria.

Reductive pentose phosphate cycle (Calvin cycle) (module M00165, complete in this genome):
1) CO2 + D-Ribulose 1,5-bisphosphate => 3-Phospho-D-glycerate. D-Ribulose 1,5-bisphosphate + CO2 + H2O <=> 2 3-Phospho-D-glycerate (R00024, EC 4.1.1.39). Catalysed by ribulose-bisphosphate carboxylase large chain: LG197_22545; ribulose-bisphosphate carboxylase small chain: LG197_22550.
2) 3-Phospho-D-glycerate <=> 3-Phospho-D-glyceroyl phosphate. ATP + 3-Phospho-D-glycerate <=> ADP + 3-Phospho-D-glyceroyl phosphate (R01512, EC 2.7.2.3). Catalysed by phosphoglycerate kinase: LG197_02505, LG197_22515.
3) 3-Phospho-D-glyceroyl phosphate <=> D-Glyceraldehyde 3-phosphate. D-Glyceraldehyde 3-phosphate + Orthophosphate + NAD+ <=> 3-Phospho-D-glyceroyl phosphate + NADH + H+ (R01061, EC 1.2.1.12). Catalysed by glyceraldehyde 3-phosphate dehydrogenase (phosphorylating): gap (LG197_10375), LG197_13635, gap (LG197_22520).
4) D-Glyceraldehyde 3-phosphate <=> Glycerone phosphate (R01015, EC 5.3.1.1). Catalysed by triosephosphate isomerase (TIM): tpiA (LG197_01115), tpiA (LG197_22480).
5) D-Glyceraldehyde 3-phosphate + Glycerone phosphate <=> D-Fructose 1,6-bisphosphate. D-Fructose 1,6-bisphosphate <=> Glycerone phosphate + D-Glyceraldehyde 3-phosphate (R01068, EC 4.1.2.13). Catalysed by fructose-bisphosphate aldolase, class II: fba (LG197_02490), fba (LG197_22535).
6) D-Fructose 1,6-bisphosphate => D-Fructose 6-phosphate. D-Fructose 1,6-bisphosphate + H2O <=> D-Fructose 6-phosphate + Orthophosphate (R00762, EC 3.1.3.11). Catalysed by fructose-1,6-bisphosphatase I: LG197_02905, LG197_22525.
7) D-Fructose 6-phosphate + D-Glyceraldehyde 3-phosphate <=> D-Erythrose 4-phosphate + D-Xylulose 5-phosphate (R01067, EC 2.2.1.1). Catalysed by transketolase: tkt (LG197_02515), LG197_16500, LG197_16505, tkt (LG197_22540), LG197_24080, LG197_24085.
8) D-Erythrose 4-phosphate + Glycerone phosphate => Sedoheptulose 1,7-bisphosphate. Sedoheptulose 1,7-bisphosphate <=> Glycerone phosphate + D-Erythrose 4-phosphate (R01829, EC 4.1.2.13). Catalysed by fructose-bisphosphate aldolase, class II: fba.
9) From the product of step 7: D-Erythrose 4-phosphate + D-Fructose 6-phosphate <=> Sedoheptulose 7-phosphate + D-Glyceraldehyde 3-phosphate. Sedoheptulose 7-phosphate + D-Glyceraldehyde 3-phosphate <=> D-Erythrose 4-phosphate + D-Fructose 6-phosphate (R08575, EC 2.2.1.2). Catalysed by transaldolase: tal (LG197_13725).
10) From the product of step 8: Sedoheptulose 1,7-bisphosphate => Sedoheptulose 7-phosphate. Reaction R01845.
11) Sedoheptulose 7-phosphate + D-Glyceraldehyde 3-phosphate <=> D-Ribose 5-phosphate + D-Xylulose 5-phosphate (R01641, EC 2.2.1.1). Catalysed by transketolase: tkt, LG197_16500, LG197_16505, LG197_24080, LG197_24085.
12) D-Ribose 5-phosphate <=> D-Ribulose 5-phosphate (R01056, EC 5.3.1.6). Catalysed by ribose 5-phosphate isomerase A: rpiA (LG197_03470).
13) From the product of step 11: D-Xylulose 5-phosphate <=> D-Ribulose 5-phosphate. D-Ribulose 5-phosphate <=> D-Xylulose 5-phosphate (R01529, EC 5.1.3.1). Catalysed by ribulose-phosphate 3-epimerase: rpe (LG197_07215), rpe (LG197_22510).
14) D-Ribulose 5-phosphate => D-Ribulose 1,5-bisphosphate. ATP + D-Ribulose 5-phosphate <=> ADP + D-Ribulose 1,5-bisphosphate (R01523, EC 2.7.1.19). Catalysed by phosphoribulokinase: LG197_22530.

Pentose phosphate pathway (Pentose phosphate cycle) (module M00004, complete in this genome):
1) beta-D-Glucose 6-phosphate => D-Glucono-1,5-lactone 6-phosphate. beta-D-Glucose 6-phosphate + NADP+ <=> D-Glucono-1,5-lactone 6-phosphate + NADPH + H+ (R02736, EC 1.1.1.363, 1.1.1.49). Catalysed by glucose-6-phosphate 1-dehydrogenase: zwf (LG197_04605), zwf (LG197_10440), zwf (LG197_23905). Alternatively: beta-D-Glucose 6-phosphate + NAD+ <=> D-Glucono-1,5-lactone 6-phosphate + NADH + H+ (R10907, EC 1.1.1.363). Catalysed by glucose-6-phosphate 1-dehydrogenase: zwf.
2) D-Glucono-1,5-lactone 6-phosphate => 6-Phospho-D-gluconate. D-Glucono-1,5-lactone 6-phosphate + H2O <=> 6-Phospho-D-gluconate (R02035, EC 3.1.1.31). Catalysed by 6-phosphogluconolactonase: pgl (LG197_10445); 6-phosphogluconolactonase: LG197_13040.
3) 6-Phospho-D-gluconate => D-Ribulose 5-phosphate. 6-Phospho-D-gluconate + NADP+ <=> D-Ribulose 5-phosphate + CO2 + NADPH + H+ (R01528, EC 1.1.1.44). Catalysed by 6-phosphogluconate dehydrogenase: gnd (LG197_23910). Alternatively: 6-Phospho-D-gluconate + NAD+ <=> D-Ribulose 5-phosphate + CO2 + NADH + H+ (R10221, EC 1.1.1.343). Catalysed by 6-phosphogluconate dehydrogenase: gnd.
4) D-Ribulose 5-phosphate <=> D-Xylulose 5-phosphate. Reaction R01529 (rpe), as in step 13 of module M00165.
5) From the product of step 3: D-Ribulose 5-phosphate <=> D-Ribose 5-phosphate. Reaction R01056 (rpiA), as in step 12 of module M00165.
6) D-Ribose 5-phosphate + D-Xylulose 5-phosphate <=> Sedoheptulose 7-phosphate + D-Glyceraldehyde 3-phosphate. Reaction R01641 (tkt, LG197_16500, LG197_16505, LG197_24080, LG197_24085), as in step 11 of module M00165.
7) Sedoheptulose 7-phosphate + D-Glyceraldehyde 3-phosphate <=> D-Erythrose 4-phosphate + D-Fructose 6-phosphate. Reaction R08575 (tal), as in step 9 of module M00165.
8) D-Erythrose 4-phosphate + D-Xylulose 5-phosphate <=> D-Fructose 6-phosphate + D-Glyceraldehyde 3-phosphate. Reaction R01067 (tkt, LG197_16500, LG197_16505, LG197_24080, LG197_24085), as in step 7 of module M00165.
9) D-Fructose 6-phosphate <=> alpha-D-Glucose 6-phosphate. alpha-D-Glucose 6-phosphate <=> D-Fructose 6-phosphate (R13199, EC 5.3.1.9). Catalysed by glucose-6-phosphate isomerase: pgi (LG197_01030), pgi (LG197_12130).
10) alpha-D-Glucose 6-phosphate <=> beta-D-Glucose 6-phosphate (R02739, EC 5.3.1.9). Catalysed by glucose-6-phosphate isomerase: pgi.

Citrate cycle (TCA cycle, Krebs cycle) (module M00009, complete in this genome):
1) Acetyl-CoA + Oxaloacetate <=> Citrate. Citrate + CoA <=> Acetyl-CoA + H2O + Oxaloacetate (R00351, EC 2.3.3.1, 2.3.3.5). Catalysed by citrate synthase: gltA (LG197_24660); 2-methylcitrate synthase: prpC (LG197_14445).
2) Citrate => Isocitrate. Citrate <=> cis-Aconitate + H2O (R01325, EC 4.2.1.3). Catalysed by aconitate hydratase 2 / 2-methylisocitrate dehydratase: acnB (LG197_14465); aconitate hydratase A / 2-methylisocitrate dehydratase: acnA (LG197_13445). Then: Isocitrate <=> cis-Aconitate + H2O (R01900, EC 4.2.1.3). Catalysed by aconitate hydratase 2 / 2-methylisocitrate dehydratase: acnB; aconitate hydratase A / 2-methylisocitrate dehydratase: acnA. Alternatively: Citrate <=> Isocitrate (R01324, EC 4.2.1.3). Catalysed by aconitate hydratase 2 / 2-methylisocitrate dehydratase: acnB; aconitate hydratase A / 2-methylisocitrate dehydratase: acnA.
3) Isocitrate => 2-Oxoglutarate. Isocitrate + NADP+ <=> Oxalosuccinate + NADPH + H+ (R01899, EC 1.1.1.42). Catalysed by isocitrate dehydrogenase: icd (LG197_23775), LG197_23780. Then: Oxalosuccinate <=> 2-Oxoglutarate + CO2 (R00268, EC 1.1.1.42). Catalysed by isocitrate dehydrogenase: icd, LG197_23780. Alternatively: Isocitrate + NADP+ <=> 2-Oxoglutarate + CO2 + NADPH + H+ (R00267, EC 1.1.1.42). Catalysed by isocitrate dehydrogenase: icd, LG197_23780.
4) 2-Oxoglutarate + Enzyme N6-(lipoyl)lysine => [Dihydrolipoyllysine-residue succinyltransferase] S-succinyldihydrolipoyllysine. 2-Oxoglutarate + Thiamin diphosphate <=> 3-Carboxy-1-hydroxypropyl-ThPP + CO2 (R00621, EC 1.2.4.2). Catalysed by 2-oxoglutarate dehydrogenase E1 component: LG197_24635. Then: 3-Carboxy-1-hydroxypropyl-ThPP + Enzyme N6-(lipoyl)lysine <=> [Dihydrolipoyllysine-residue succinyltransferase] S-succinyldihydrolipoyllysine + Thiamin diphosphate (R03316, EC 1.2.4.2). Catalysed by 2-oxoglutarate dehydrogenase E1 component: LG197_24635. Alternatively: 2-Oxoglutarate + Enzyme N6-(lipoyl)lysine <=> [Dihydrolipoyllysine-residue succinyltransferase] S-succinyldihydrolipoyllysine + CO2 (R01700, EC 1.2.4.2). Catalysed by 2-oxoglutarate dehydrogenase E1 component: LG197_24635.
5) [Dihydrolipoyllysine-residue succinyltransferase] S-succinyldihydrolipoyllysine => Succinyl-CoA + Enzyme N6-(dihydrolipoyl)lysine. Succinyl-CoA + Enzyme N6-(dihydrolipoyl)lysine <=> CoA + [Dihydrolipoyllysine-residue succinyltransferase] S-succinyldihydrolipoyllysine (R02570, EC 2.3.1.61). Catalysed by 2-oxoglutarate dehydrogenase E2 component (dihydrolipoamide succinyltransferase): odhB (LG197_24630).
6) Enzyme N6-(dihydrolipoyl)lysine => Enzyme N6-(lipoyl)lysine. Enzyme N6-(dihydrolipoyl)lysine + NAD+ <=> Enzyme N6-(lipoyl)lysine + NADH + H+ (R07618, EC 1.8.1.4). Catalysed by dihydrolipoyl dehydrogenase: lpdA (LG197_04685), lpdA (LG197_24625), lpdA (LG197_25780).
7) Succinyl-CoA <=> Succinate. ATP + Succinate + CoA <=> ADP + Orthophosphate + Succinyl-CoA (R00405, EC 6.2.1.5). Catalysed by succinyl-CoA synthetase alpha subunit: sucD (LG197_24615); succinyl-CoA synthetase beta subunit: sucC (LG197_24620). Alternatively: Succinyl-CoA + Acetate <=> Acetyl-CoA + Succinate (R10343, EC 2.8.3.18). Catalysed by succinyl-CoA:acetate CoA-transferase: LG197_05730.
8) Succinate <=> Fumarate. Quinone + Succinate <=> Hydroquinone + Fumarate (R02164, EC 1.3.5.1). Catalysed by succinate dehydrogenase flavoprotein subunit: sdhA (LG197_24645); succinate dehydrogenase iron-sulfur subunit: LG197_24640; succinate dehydrogenase cytochrome b subunit: sdhC (LG197_24655); succinate dehydrogenase membrane anchor subunit: sdhD (LG197_24650).
9) Fumarate <=> (S)-Malate. (S)-Malate <=> Fumarate + H2O (R01082, EC 4.2.1.2). Catalysed by fumarate hydratase, class I: LG197_28480; fumarate hydratase, class II: LG197_10065, LG197_11880.
10) (S)-Malate => Oxaloacetate. (S)-Malate + NAD+ <=> Oxaloacetate + NADH + H+ (R00342, EC 1.1.1.37). Catalysed by malate dehydrogenase: LG197_08485. Alternatively: (S)-Malate + Quinone <=> Oxaloacetate + Hydroquinone (R00361, EC 1.1.5.4). Catalysed by malate dehydrogenase (quinone): mqo (LG197_09200), mqo (LG197_13480), mqo (LG197_20540), mqo (LG197_26715).

Methylcitrate cycle (module M00982, complete in this genome):
1) Oxaloacetate + Propanoyl-CoA <=> 2-Methylcitrate. 2-Methylcitrate + CoA <=> Propanoyl-CoA + Oxaloacetate + H2O (R00931, EC 2.3.3.5). Catalysed by 2-methylcitrate synthase: prpC.
2) 2-Methylcitrate => 2-Methyl-trans-aconitate. 2-Methylcitrate <=> 2-Methyl-trans-aconitate + H2O (R11263, EC 4.2.1.117). Catalysed by 2-methylcitrate dehydratase (2-methyl-trans-aconitate forming): acnD (LG197_14450).
3) 2-Methyl-trans-aconitate <=> (Z)-But-2-ene-1,2,3-tricarboxylate (R11264, EC 5.3.3.-). Catalysed by 2-methylaconitate isomerase: prpF (LG197_14455).
  Alternative to steps 2-3: 2-Methylcitrate => (Z)-But-2-ene-1,2,3-tricarboxylate. 2-Methylcitrate <=> (Z)-But-2-ene-1,2,3-tricarboxylate + H2O (R04424, EC 4.2.1.79). Catalysed by 2-methylcitrate dehydratase: prpD (LG197_14460).
4) (Z)-But-2-ene-1,2,3-tricarboxylate <=> (2S,3R)-3-Hydroxybutane-1,2,3-tricarboxylate. (2S,3R)-3-Hydroxybutane-1,2,3-tricarboxylate <=> (Z)-But-2-ene-1,2,3-tricarboxylate + H2O (R04425, EC 4.2.1.99). Catalysed by aconitate hydratase 2 / 2-methylisocitrate dehydratase: acnB; aconitate hydratase A / 2-methylisocitrate dehydratase: acnA.
5) (2S,3R)-3-Hydroxybutane-1,2,3-tricarboxylate <=> Succinate. (2S,3R)-3-Hydroxybutane-1,2,3-tricarboxylate <=> Pyruvate + Succinate (R00409, EC 4.1.3.30). Catalysed by isocitrate/methylisocitrate lyase: aceA (LG197_24250); methylisocitrate lyase: prpB (LG197_14440).
6) Succinate <=> Fumarate. Reaction R02164 (sdhA, LG197_24640, sdhC, sdhD), as in step 8 of module M00009.
7) Fumarate <=> (S)-Malate. Reaction R01082 (LG197_28480, LG197_10065, LG197_11880), as in step 9 of module M00009.
8) (S)-Malate => Oxaloacetate. Reaction R00342 (LG197_08485), as in step 10 of module M00009. Alternatively: Reaction R00361 (mqo), as in step 10 of module M00009.

Glycolysis, core module involving three-carbon compounds (module M00002, complete in this genome):
1) Glycerone phosphate <=> D-Glyceraldehyde 3-phosphate. Reaction R01015 (tpiA), as in step 4 of module M00165.
2) D-Glyceraldehyde 3-phosphate <=> 3-Phospho-D-glyceroyl phosphate. Reaction R01061 (gap, LG197_13635), as in step 3 of module M00165.
3) 3-Phospho-D-glyceroyl phosphate <=> 3-Phospho-D-glycerate. Reaction R01512 (LG197_02505, LG197_22515), as in step 2 of module M00165.
4) 3-Phospho-D-glycerate <=> 2-Phospho-D-glycerate. 2-Phospho-D-glycerate <=> 3-Phospho-D-glycerate (R01518, EC 5.4.2.12). Catalysed by 2,3-bisphosphoglycerate-independent phosphoglycerate mutase: gpmI (LG197_02980).
5) 2-Phospho-D-glycerate <=> Phosphoenolpyruvate. 2-Phospho-D-glycerate <=> Phosphoenolpyruvate + H2O (R00658, EC 4.2.1.11). Catalysed by enolase 1/2/3: eno (LG197_11170).
6) Phosphoenolpyruvate => Pyruvate. ATP + Pyruvate <=> ADP + Phosphoenolpyruvate (R00200, EC 2.7.1.40). Catalysed by pyruvate kinase: pyk (LG197_25185), pyk (LG197_28470).

Glyoxylate cycle (module M00012, complete in this genome):
1) Acetyl-CoA + Oxaloacetate <=> Citrate. Reaction R00351 (gltA, prpC), as in step 1 of module M00009.
2) Citrate => cis-Aconitate. Reaction R01325 (acnB, acnA), as in step 2 of module M00009.
3) cis-Aconitate => Isocitrate. Reaction R01900 (acnB, acnA), as in step 2 of module M00009.
4) Isocitrate => Glyoxylate. Isocitrate <=> Succinate + Glyoxylate (R00479, EC 4.1.3.1). Catalysed by isocitrate/methylisocitrate lyase: aceA.
5) Acetyl-CoA + Glyoxylate <=> (S)-Malate. (S)-Malate + CoA <=> Acetyl-CoA + H2O + Glyoxylate (R00472, EC 2.3.3.9). Catalysed by malate synthase: LG197_06915, LG197_21660.
6) (S)-Malate <=> Oxaloacetate. Reaction R00342 (LG197_08485), as in step 10 of module M00009.

Entner-Doudoroff pathway, glucose-6P => glyceraldehyde-3P + pyruvate (module M00008, complete in this genome):
1) beta-D-Glucose 6-phosphate => D-Glucono-1,5-lactone 6-phosphate. Reaction R02736 (zwf), as in step 1 of module M00004.
2) D-Glucono-1,5-lactone 6-phosphate => 6-Phospho-D-gluconate. Reaction R02035 (pgl, LG197_13040), as in step 2 of module M00004.
3) 6-Phospho-D-gluconate => 2-Dehydro-3-deoxy-6-phospho-D-gluconate. 6-Phospho-D-gluconate <=> 2-Dehydro-3-deoxy-6-phospho-D-gluconate + H2O (R02036, EC 4.2.1.12). Catalysed by phosphogluconate dehydratase: edd (LG197_10380).
4) 2-Dehydro-3-deoxy-6-phospho-D-gluconate <=> D-Glyceraldehyde 3-phosphate + Pyruvate (R05605, EC 4.1.2.14). Catalysed by 2-dehydro-3-deoxyphosphogluconate aldolase / (4S)-4-hydroxy-2-oxoglutarate aldolase: LG197_10450.

Glycine cleavage system (module M00621, complete in this genome):
1) Glycine + Lipoylprotein <=> [Protein]-S8-aminomethyldihydrolipoyllysine + CO2 (R03425, EC 1.4.4.2). Catalysed by glycine cleavage system P protein (glycine dehydrogenase): gcvP (LG197_03710), gcvP (LG197_10280).
2) [Protein]-S8-aminomethyldihydrolipoyllysine + Tetrahydrofolate <=> Dihydrolipoylprotein + 5,10-Methylenetetrahydrofolate + Ammonia (R04125, EC 2.1.2.10). Catalysed by glycine cleavage system T protein (aminomethyltransferase): gcvT (LG197_03720), gcvT (LG197_10270).
3) Dihydrolipoylprotein => Lipoylprotein. Dihydrolipoylprotein + NAD+ <=> Lipoylprotein + NADH + H+ (R03815, EC 1.8.1.4). Catalysed by dihydrolipoyl dehydrogenase: lpdA.
4) From the substrate of step 2: Glycine + Tetrahydrofolate => Ammonia + 5,10-Methylenetetrahydrofolate. Glycine + Tetrahydrofolate + NAD+ <=> 5,10-Methylenetetrahydrofolate + Ammonia + CO2 + NADH + H+ (R01221, EC 1.4.1.27). Catalysed by glycine cleavage system P protein (glycine dehydrogenase): gcvP; dihydrolipoyl dehydrogenase: lpdA; glycine cleavage system T protein (aminomethyltransferase): gcvT; glycine cleavage system H protein: gcvH (LG197_03715), gcvH (LG197_10285).

Serine biosynthesis, glycerate-3P => serine (module M00020, complete in this genome):
1) 3-Phospho-D-glycerate => 3-Phosphonooxypyruvate. 3-Phospho-D-glycerate + NAD+ <=> 3-Phosphonooxypyruvate + NADH + H+ (R01513, EC 1.1.1.95). Catalysed by D-3-phosphoglycerate dehydrogenase / 2-oxoglutarate reductase: serA (LG197_03495), LG197_13765.
2) 3-Phosphonooxypyruvate => O-Phospho-L-serine. O-Phospho-L-serine + 2-Oxoglutarate <=> 3-Phosphonooxypyruvate + L-Glutamate (R04173, EC 2.6.1.52). Catalysed by phosphoserine aminotransferase: serC (LG197_11945).
3) O-Phospho-L-serine => L-Serine. O-Phospho-L-serine + H2O <=> L-Serine + Orthophosphate (R00582, EC 3.1.3.3). Catalysed by phosphoserine phosphatase: serB (LG197_02235).

Cysteine biosynthesis, serine => cysteine (module M00021, complete in this genome):
1) L-Serine => O-Acetyl-L-serine. L-Serine + Acetyl-CoA <=> O-Acetyl-L-serine + CoA (R00586, EC 2.3.1.30). Catalysed by serine O-acetyltransferase: LG197_06240, cysE (LG197_09730), LG197_19535.
2) O-Acetyl-L-serine + Hydrogen sulfide => L-Cysteine. O-Acetyl-L-serine + Hydrogen sulfide <=> L-Cysteine + Acetate (R00897, EC 2.5.1.47). Catalysed by cysteine synthase: cysK (LG197_26485).

Reductive citrate cycle (Arnon-Buchanan cycle) (module M00173, partly present):
1) Acetyl-CoA <=> Pyruvate. Reaction R01196 or R10866.
2) Pyruvate => Phosphoenolpyruvate. ATP + Pyruvate + H2O <=> AMP + Phosphoenolpyruvate + Orthophosphate (R00199, EC 2.7.9.2). Catalysed by pyruvate, water dikinase: ppsA (LG197_13245).
3) Phosphoenolpyruvate => Oxaloacetate. Orthophosphate + Oxaloacetate <=> H2O + Phosphoenolpyruvate + CO2 (R00345, EC 4.1.1.31). Catalysed by phosphoenolpyruvate carboxylase: ppc (LG197_10915).
  Alternative to steps 2-3: Pyruvate => Oxaloacetate. ATP + Pyruvate + HCO3- <=> ADP + Orthophosphate + Oxaloacetate (R00344, EC 6.4.1.1). Catalysed by pyruvate carboxylase subunit A: LG197_04585; pyruvate carboxylase subunit B: oadA (LG197_04580).
4) Oxaloacetate <=> (S)-Malate. Reaction R00342 (LG197_08485), as in step 10 of module M00009.
5) (S)-Malate <=> Fumarate. Reaction R01082 (LG197_28480, LG197_10065, LG197_11880), as in step 9 of module M00009.
6) Fumarate <=> Succinate. Reaction R02164 (sdhA, LG197_24640, sdhC, sdhD), as in step 8 of module M00009.
7) Succinate <=> Succinyl-CoA. Reaction R00405 (sucD, sucC), as in step 7 of module M00009.
8) Succinyl-CoA <=> 2-Oxoglutarate. Reaction R01197.
9) 2-Oxoglutarate <=> Isocitrate. Reaction R00267 (icd, LG197_23780), as in step 3 of module M00009.
10) Isocitrate => cis-Aconitate. Reaction R01900 (acnB, acnA), as in step 2 of module M00009.
11) cis-Aconitate => Citrate. Reaction R01325 (acnB, acnA), as in step 2 of module M00009.
12) Citrate => (3S)-Citryl-CoA. Reaction R01322.
13) (3S)-Citryl-CoA => Oxaloacetate + Acetyl-CoA. Reaction R00354.

Formaldehyde assimilation, serine pathway (module M00346, partly present):
1) Glycine => L-Serine. 5,10-Methylenetetrahydrofolate + Glycine + H2O <=> Tetrahydrofolate + L-Serine (R00945, EC 2.1.2.1). Catalysed by glycine hydroxymethyltransferase: LG197_06725, LG197_08550.
2) L-Serine => Hydroxypyruvate. Reaction R00588.
3) Hydroxypyruvate => D-Glycerate. D-Glycerate + NAD+ <=> Hydroxypyruvate + NADH + H+ (R01388, EC 1.1.1.29). Catalysed by glycerate dehydrogenase: LG197_09255.
4) D-Glycerate => 2-Phospho-D-glycerate. D-Glycerate + ATP <=> 2-Phospho-D-glycerate + ADP (R08572, EC 2.7.1.165). Catalysed by glycerate 2-kinase: LG197_25180.
5) 2-Phospho-D-glycerate <=> Phosphoenolpyruvate. Reaction R00658 (eno), as in step 5 of module M00002.
6) Phosphoenolpyruvate => Oxaloacetate. Reaction R00345 (ppc), as in step 3 of module M00173.
7) Oxaloacetate <=> (S)-Malate. Reaction R00342 (LG197_08485), as in step 10 of module M00009.
8) (S)-Malate => L-Malyl-CoA. Reaction R01256.
9) L-Malyl-CoA <=> Glyoxylate. Reaction R00473.
10) Glyoxylate => Glycine. Reaction R00588.

Further reactions:
  Acetyl-CoA => Malonyl-CoA. ATP + Acetyl-CoA + HCO3- <=> ADP + Orthophosphate + Malonyl-CoA (R00742, EC 6.4.1.2). Catalysed by acetyl-CoA carboxylase, biotin carboxylase subunit: accC (LG197_07980); acetyl-CoA carboxylase carboxyl transferase subunit alpha: accA (LG197_11150); acetyl-CoA carboxylase carboxyl transferase subunit beta: accD (LG197_12895); acetyl-CoA carboxylase biotin carboxyl carrier protein: accB (LG197_07985).
  3-Hydroxypropionyl-CoA => Propenoyl-CoA. 3-Hydroxypropionyl-CoA <=> Propenoyl-CoA + H2O (R03045, EC 4.2.1.17). Catalysed by 3-hydroxyacyl-CoA dehydrogenase / enoyl-CoA hydratase / 3-hydroxybutyryl-CoA epimerase / enoyl-CoA isomerase: fadB (LG197_13560).
  Crotonoyl-CoA <=> (S)-3-Hydroxybutanoyl-CoA. (S)-3-Hydroxybutanoyl-CoA <=> Crotonoyl-CoA + H2O (R03026, EC 4.2.1.17). Catalysed by 3-hydroxyacyl-CoA dehydrogenase / enoyl-CoA hydratase / 3-hydroxybutyryl-CoA epimerase / enoyl-CoA isomerase: fadB.
  (S)-3-Hydroxybutanoyl-CoA <=> Acetoacetyl-CoA. (S)-3-Hydroxybutanoyl-CoA + NAD+ <=> Acetoacetyl-CoA + NADH + H+ (R01975, EC 1.1.1.35). Catalysed by 3-hydroxyacyl-CoA dehydrogenase / enoyl-CoA hydratase / 3-hydroxybutyryl-CoA epimerase / enoyl-CoA isomerase: fadB.
  Acetoacetyl-CoA <=> Acetyl-CoA. 2 Acetyl-CoA <=> CoA + Acetoacetyl-CoA (R00238, EC 2.3.1.9). Catalysed by acetyl-CoA C-acetyltransferase: LG197_00625, LG197_08100, LG197_13970, LG197_21695.
  alpha-D-Glucose => alpha-D-Glucose 6-phosphate. ATP + alpha-D-Glucose <=> ADP + alpha-D-Glucose 6-phosphate (R01786, EC 2.7.1.2). Catalysed by glucokinase: LG197_10385.
  D-Ribulose 1,5-bisphosphate => 2-Phosphoglycolate + 3-Phospho-D-glycerate. D-Ribulose 1,5-bisphosphate + Oxygen <=> 3-Phospho-D-glycerate + 2-Phosphoglycolate (R03140, EC 4.1.1.39). Catalysed by ribulose-bisphosphate carboxylase large chain: LG197_22545; ribulose-bisphosphate carboxylase small chain: LG197_22550.
  Hydrogen peroxide => Oxygen. 2 Hydrogen peroxide <=> Oxygen + 2 H2O (R00009, EC 1.11.1.6). Catalysed by catalase: katE (LG197_05525), LG197_07575, LG197_18315.
  Acetyl phosphate <=> Acetyl-CoA. Acetyl-CoA + Orthophosphate <=> CoA + Acetyl phosphate (R00230, EC 2.3.1.8). Catalysed by phosphate acetyltransferase: pta (LG197_09300).
  Acetate => Acetyl-CoA. ATP + Acetate + CoA <=> AMP + Diphosphate + Acetyl-CoA (R00235, EC 6.2.1.1). Catalysed by acetyl-CoA synthetase: acs (LG197_01035), LG197_13960, acs (LG197_25930).
  10-Formyltetrahydrofolate => 5,10-Methenyltetrahydrofolate. 5,10-Methenyltetrahydrofolate + H2O <=> 10-Formyltetrahydrofolate + H+ (R01655, EC 3.5.4.9). Catalysed by methylenetetrahydrofolate dehydrogenase (NADP+) / methenyltetrahydrofolate cyclohydrolase: folD (LG197_14240), folD (LG197_21895).
  5,10-Methenyltetrahydrofolate => 5,10-Methylenetetrahydrofolate. 5,10-Methylenetetrahydrofolate + NADP+ <=> 5,10-Methenyltetrahydrofolate + NADPH (R01220, EC 1.5.1.5). Catalysed by methylenetetrahydrofolate dehydrogenase (NADP+) / methenyltetrahydrofolate cyclohydrolase: folD.
  5,10-Methylenetetrahydrofolate => 5-Methyltetrahydrofolate. 5-Methyltetrahydrofolate + NAD+ <=> 5,10-Methylenetetrahydrofolate + NADH + H+ (R07168, EC 1.5.1.54). Catalysed by methylenetetrahydrofolate reductase (NADH): LG197_00640, metF (LG197_02575).
  Propanoyl-CoA => Propenoyl-CoA. Electron-transferring flavoprotein + Propanoyl-CoA <=> Reduced electron-transferring flavoprotein + Propenoyl-CoA (R04432, EC 1.3.8.1). Catalysed by butyryl-CoA dehydrogenase: LG197_13975.
  3-Oxopropanoate => Acetyl-CoA. 3-Oxopropanoate + CoA + NAD+ <=> Acetyl-CoA + CO2 + NADH + H+ (R00705, EC 1.2.1.18, 1.2.1.27). Catalysed by malonate-semialdehyde dehydrogenase (acetylating) / methylmalonate-semialdehyde dehydrogenase: LG197_00830, LG197_08180.
  3-Oxopropanoate => Acetyl-CoA. 3-Oxopropanoate + CoA + NADP+ <=> Acetyl-CoA + CO2 + NADPH + H+ (R00706, EC 1.2.1.18). Catalysed by malonate-semialdehyde dehydrogenase (acetylating) / methylmalonate-semialdehyde dehydrogenase: LG197_00830, LG197_08180.
  Oxaloacetate => Phosphoenolpyruvate. ATP + Oxaloacetate <=> ADP + Phosphoenolpyruvate + CO2 (R00341, EC 4.1.1.49). Catalysed by phosphoenolpyruvate carboxykinase (ATP): LG197_06365.
  (S)-Malate <=> Pyruvate + CO2. (S)-Malate + NADP+ <=> Pyruvate + CO2 + NADPH + H+ (R00216, EC 1.1.1.40). Catalysed by malate dehydrogenase (oxaloacetate-decarboxylating)(NADP+): LG197_03130.
  D-Ribose 5-phosphate <=> 5-Phospho-alpha-D-ribose 1-diphosphate. ATP + D-Ribose 5-phosphate <=> AMP + 5-Phospho-alpha-D-ribose 1-diphosphate (R01049, EC 2.7.6.1). Catalysed by ribose-phosphate pyrophosphokinase: LG197_09040, prs (LG197_17135).
  Pyruvate => Acetyl-CoA. Pyruvate + CoA + NAD+ <=> Acetyl-CoA + CO2 + NADH + H+ (R00209, EC 1.2.1.104). Catalysed by pyruvate dehydrogenase E1 component: aceE (LG197_06825); dihydrolipoyl dehydrogenase: lpdA; pyruvate dehydrogenase E2 component (dihydrolipoyllysine-residue acetyltransferase): aceF (LG197_06820), LG197_07955.
  Crotonoyl-CoA => Butanoyl-CoA. Butanoyl-CoA + NAD+ <=> Crotonoyl-CoA + NADH + H+ (R01171, EC 1.3.1.44). Catalysed by enoyl-[acyl-carrier protein] reductase / trans-2-enoyl-CoA reductase (NAD+): LG197_00610.
  Butanoyl-CoA => Crotonoyl-CoA. Butanoyl-CoA + FAD <=> FADH2 + Crotonoyl-CoA (R01175, EC 1.3.8.1). Catalysed by butyryl-CoA dehydrogenase: LG197_13975.
  (S)-3-Hydroxybutanoyl-CoA <=> Acetoacetyl-CoA. (S)-3-Hydroxybutanoyl-CoA + NADP+ <=> Acetoacetyl-CoA + NADPH + H+ (R01976, EC 1.1.1.157). Catalysed by 3-hydroxybutyryl-CoA dehydrogenase: LG197_15370, paaC (LG197_19010), LG197_21700.
  D-Glyceraldehyde 3-phosphate => 3-Phospho-D-glycerate. D-Glyceraldehyde 3-phosphate + NADP+ + H2O <=> 3-Phospho-D-glycerate + NADPH + H+ (R01058, EC 1.2.1.9). Catalysed by glyceraldehyde-3-phosphate dehydrogenase (NADP+): LG197_20180.
  2-Oxoglutarate => Succinyl-CoA. 2-Oxoglutarate + CoA + NAD+ <=> Succinyl-CoA + CO2 + NADH + H+ (R08549, EC 1.2.1.105). Catalysed by 2-oxoglutarate dehydrogenase E1 component: LG197_24635; dihydrolipoyl dehydrogenase: lpdA; 2-oxoglutarate dehydrogenase E2 component (dihydrolipoamide succinyltransferase): odhB.
  alpha-D-Glucose 6-phosphate <=> beta-D-Fructose 6-phosphate (R02740, EC 5.3.1.9). Catalysed by glucose-6-phosphate isomerase: pgi.
  L-Serine => Ammonia + Pyruvate. L-Serine <=> Pyruvate + Ammonia (R00220, EC 4.3.1.17, 4.3.1.19). Catalysed by L-serine dehydratase: LG197_06595, LG197_10275, LG197_19495; threonine dehydratase: ilvA (LG197_03465), eutB (LG197_08805), ilvA (LG197_20195); L-serine/L-threonine ammonia-lyase: LG197_20505.
  Ammonia => Carbamoyl phosphate. ATP + Ammonia + HCO3- <=> ADP + Carbamoyl phosphate + H2O (R00150, EC 2.7.2.2). Catalysed by carbamate kinase: arcC (LG197_10325).
  Formate => CO2. Formate + NAD+ <=> H+ + CO2 + NADH (R00519, EC 1.17.1.9). Catalysed by formate dehydrogenase major subunit: fdnG (LG197_07615), fdhF (LG197_13810), fdhF (LG197_22460); formate dehydrogenase iron-sulfur subunit: fdxH (LG197_07620); formate dehydrogenase subunit delta: LG197_13815, LG197_22455; formate dehydrogenase subunit gamma: LG197_07625.
  D-Gluconic acid => 6-Phospho-D-gluconate. ATP + D-Gluconic acid <=> ADP + 6-Phospho-D-gluconate (R01737, EC 2.7.1.12). Catalysed by gluconokinase: LG197_20050.
  Formaldehyde => Formate. S-Formylglutathione + H2O <=> Formate + Glutathione (R00527, EC 3.1.2.12). Catalysed by S-formylglutathione hydrolase: fghA (LG197_11195), fghA (LG197_22170).
  Formaldehyde => Formate. Formaldehyde + NAD+ + H2O <=> Formate + NADH + H+ (R00604, EC 1.2.1.46). Catalysed by glutathione-independent formaldehyde dehydrogenase: fdhA (LG197_06760).
  Formaldehyde => Formate. S-(Hydroxymethyl)glutathione + NAD+ <=> S-Formylglutathione + NADH + H+ (R06983, EC 1.1.1.284). Catalysed by S-(hydroxymethyl)glutathione dehydrogenase / alcohol dehydrogenase: LG197_08985, LG197_11190, LG197_22180.
  D-Glucono-1,5-lactone => D-Gluconic acid. D-Glucono-1,5-lactone + H2O <=> D-Gluconic acid (R01519, EC 3.1.1.17). Catalysed by gluconolactonase: LG197_13785.

Modules complete in this genome:
  Serine biosynthesis, glycerate-3P => serine (M00020)
  Cysteine biosynthesis, serine => cysteine (M00021)
  Citrate cycle, first carbon oxidation, oxaloacetate => 2-oxoglutarate (M00010)
  Citrate cycle, second carbon oxidation, 2-oxoglutarate => oxaloacetate (M00011)
  Glyoxylate cycle (M00012)
  Glycolysis, core module involving three-carbon compounds (M00002)
  Pentose phosphate pathway (Pentose phosphate cycle) (M00004)
  PRPP biosynthesis, ribose-5P => PRPP (M00005)
  Pentose phosphate pathway, oxidative phase, glucose-6P => ribulose-5P (M00006)
  Pentose phosphate pathway, non-oxidative phase, fructose-6P => ribose-5P (M00007)
  Entner-Doudoroff pathway, glucose-6P => glyceraldehyde-3P + pyruvate (M00008)
  Citrate cycle (TCA cycle, Krebs cycle) (M00009)
  Glycine cleavage system (M00621)
  CAM (Crassulacean acid metabolism), dark (M00168)
  Pyruvate oxidation, pyruvate => acetyl-CoA (M00307)
  Reductive pentose phosphate cycle (Calvin cycle) (M00165)
  Methylcitrate cycle (M00982)
